Urea cycle in Salmonella enterica subsp enterica serovar Heidelberg str 41579
Subsystem of AGORA2 Salmonella enterica subsp enterica serovar Heidelberg str 41579, a genome-scale metabolic model of Salmonella enterica subsp enterica serovar Heidelberg str 41579, version 2.01. It holds 8 reactions and 21 genes.

1. N-acetylglutamate synthase (ACGS), EC 2.3.1.1
   Acetyl-CoA + L-glutamate => N-acetyl-L-glutamate(2-) + CoA + H+  (cytosol)
   Genes: 1124937.3.4896_1.peg
   MetaNetX MNXR30582

2. Acetylornithine deacetylase, reversible (ACODAr), EC 3.5.1.14, 3.5.1.16
   N(2)-acetyl-L-ornithine + H2O <=> Acetate + Ornithine  (cytosol)
   Genes: 1124937.3.1592.peg or 1124937.3.1754_10.peg or 1124937.3.3464_8.peg
   MetaNetX MNXR30607

3. Glycine Amidinotransferase, Cytosolic (GLYAMDTRc), EC 2.1.4.1
   L-arginine + Glycine <=> guanidinoacetic acid + Ornithine  (cytosol)
   Genes: WP_001072435.1 or SEEH1579_RS34325 or WP_000130175.1 or SEEH1579_RS46980 or SEEH1579_RS31065
   MetaNetX MNXR100312

4. ornithine carbamoyltransferase (OCBT), EC 2.1.3.3
   Carbamoyl phosphate + Ornithine <=> L-citrulline + H+ + phosphate  (cytosol)
   Genes: 1124937.3.3710_21.peg or 1124937.3.3715_21.peg
   MetaNetX MNXR51003

5. Ornithine Decarboxylase (ORNDC), EC 4.1.1.17
   H+ + Ornithine => CO2 + Putrescine  (cytosol)
   Genes: (SEEH1579_RS27610 or WP_000839725.1 or WP_001292402.1 or SEEH1579_RS44665) or (WP_000132306.1 or SEEH1579_RS30735 or WP_000056600.1 or SEEH1579_RS44105)
   Rhea 22967; KEGG R00670; MetaNetX MNXR102209

6. Spermidine Synthase (SPMS), EC 2.5.1.16
   S-Adenosylmethioninamine + Putrescine => 5-Methylthioadenosine + H+ + Spermidine  (cytosol)
   Genes: SEEH1579_RS45905
   KEGG R01920; MetaNetX MNXR95860

7. N-acetyl-g-glutamyl-phosphate reductase (AGPR), EC 1.2.1.38
   2-acetamido-5-oxopentanoate + NADP+ + phosphate <=> N-acetyl-L-gamma-glutamyl phosphate(3-) + H+ + NADPH  (cytosol)
   Genes: 1124937.3.1243.peg
   MetaNetX MNXR571

8. L-Glutamate 5-Semialdehyde Dehydratase (Spontaneous) (G5SADs)
   L-Glutamate 5-semialdehyde => 1-Pyrroline-5-carboxylate + H2O + H+  (cytosol)
   Rhea 28237; KEGG R03314; MetaNetX MNXR99897